Glutamate metabolism in Enterobacter hormaechei YT2
Subsystem of AGORA 1.03 Enterobacter hormaechei YT2, a genome-scale metabolic model of Enterobacter hormaechei YT2. It holds 10 reactions and 15 genes.

reaction | equation | compartment | EC | gene rule | PMID
GLUR: glutamate racemase | D-Glutamate <-> L-glutamate(1-) | cytosol | 5.1.1.3 | 1259823.3.peg.4409 | -
ABTAr: 4-aminobutyrate transaminase | 4-Aminobutanoate + 2-Oxoglutarate <-> L-glutamate(1-) + Succinic semialdehyde | cytosol | - | g.25881.CDS.3863 | -
ALATA_L: L-Alanine Transaminase | 2-Oxoglutarate + L-alanine <-> L-glutamate(1-) + pyruvate | cytosol | 2.6.1.2 | 1259823.3.peg.781 | -
GLNS: Glutamine Synthetase | ATP + L-glutamate(1-) + Ammonium -> ADP + L-glutamine + proton + hydrogenphosphate | cytosol | 6.3.1.2 | 1259823.3.peg.4034 | -
GLUN: glutaminase | L-glutamine + Water -> L-glutamate(1-) + Ammonium | cytosol | 1.4.1.13, 1.4.7.1, 3.5.1.2 | 1259823.3.peg.1595 | -
GLUDy: glutamate dehydrogenase (NADP) | L-glutamate(1-) + Water + Nicotinamide adenine dinucleotide phosphate <-> 2-Oxoglutarate + proton + Nicotinamide adenine dinucleotide phosphate - reduced + Ammonium | cytosol | 1.4.1.13, 1.4.1.3, 1.4.1.4 | 1259823.3.peg.2949 | -
GLUOX: L-Glutamate:NADP+ oxidoreductase (transaminating) | 2 L-glutamate(1-) + Nicotinamide adenine dinucleotide phosphate <-> 2-Oxoglutarate + L-glutamine + proton + Nicotinamide adenine dinucleotide phosphate - reduced | cytosol | - | (g.25881.CDS.3125 or g.25881.CDS.637 or g.25881.CDS.483) and (g.25881.CDS.3137) | -
GLUSy: glutamate synthase (NADPH) | 2-Oxoglutarate + L-glutamine + proton + Nicotinamide adenine dinucleotide phosphate - reduced -> 2 L-glutamate(1-) + Nicotinamide adenine dinucleotide phosphate | cytosol | 1.4.1.13 | 1259823.3.peg.3687 or 1259823.3.peg.3688 or 1259823.3.peg.496 or 1259823.3.peg.674 | -
P5CD: 1-pyrroline-5-carboxylate dehydrogenase | 1-Pyrroline-5-carboxylate + 2 Water + Nicotinamide adenine dinucleotide -> L-glutamate(1-) + proton + Nicotinamide adenine dinucleotide - reduced | cytosol | 1.2.1.88, 1.5.1.12 | g.25881.CDS.3019 | -
PUTA3: 1-pyrroline-5-carboxylate dehydrogenase | L-Glutamate 5-semialdehyde + Water + Nicotinamide adenine dinucleotide -> L-glutamate(1-) + 2 proton + Nicotinamide adenine dinucleotide - reduced | cytosol | 1.2.1.88, 1.5.1.12 | g.25881.CDS.3019 | -